# Nucleotide excision repair - Mycolicibacterium neoaurum VKM Ac-1815D
KEGG pathway mne03420
Organism: Mycolicibacterium neoaurum VKM Ac-1815D (Prokaryotes > Bacteria > Actinomycetota > Mycolicibacterium)
Genes are placed on KEGG's reference pathway by orthology. The organism may not use every step.
Class: Genetic Information Processing > Replication and repair

[Genes]
D174_22085: transcription-repair coupling factor [K03723; EC 5.6.2.4]
D174_17330: excinuclease ABC subunit A [K03701]
D174_17425: excinuclease ABC subunit B [K03702]
D174_13170: excinuclease ABC subunit C [K03703]
D174_08765: ATP-dependent DNA helicase [K03657; EC 5.6.2.4]
D174_08840: ATP-dependent DNA helicase [K03657; EC 5.6.2.4]
D174_09000: hypothetical protein [K03657; EC 5.6.2.4]
D174_22540: ATP-dependent DNA helicase PcrA [K03657; EC 5.6.2.4]
D174_17465: DNA polymerase I [K02335; EC 2.7.7.7]
D174_10530: NAD-dependent DNA ligase LigA [K01972; EC 6.5.1.2]
